One subsystem of Veillonella_4 (cgj-tang/MAMBO_MCMC_run), a genome-scale metabolic model of an organism or community that the file does not name: 16 reactions and 8 genes.
The model file names no subsystems; reactions are grouped by the subsystem or pathway that their identifiers have in BiGG, VMH, KEGG or MetaCyc, so a group may be only a fragment of its pathway.

- 2-Oxoglutarate + L-Tyrosine ⇌ L-Glutamate + p-hydroxyphenylpyruvate in the cytosol_0. L-Tyrosine:2-oxoglutarate aminotransferase (EC 2.6.1.1, 2.6.1.5, 2.6.1.57), encoded by (kb|g.1737.peg.803) or ((kb|g.1737.peg.413) and (kb|g.1737.peg.413)).
- 2-Oxoglutarate + H+ + Isochorismate ⇌ CO2 + 2-Succinyl-5-enolpyruvyl-6-hydroxy-3-cyclohexene-1-carboxylate in the cytosol_0. 2-succinyl-5-enolpyruvyl-6-hydroxy-3-cyclohexene-1-carboxylate (EC 2.2.1.9), encoded by kb|g.1737.peg.1386.
- ATP + CoA + H+ + Succinylbenzoate ⇌ PPi + AMP + Succinylbenzoyl-CoA in the cytosol_0. O-Succinylbenzoate:CoA ligase (AMP-forming) (EC 6.2.1.26), encoded by kb|g.1737.peg.1170.
- H+ + Succinylbenzoyl-CoA → H2O + 1,4-Dihydroxy-2-naphthoyl-CoA in the cytosol_0. rxn05024 (EC 4.1.3.36), encoded by kb|g.1737.peg.1185.
- S-Adenosyl-L-methionine + 2-Octaprenyl-6-methoxy-1,4-benzoquinone → S-Adenosyl-homocysteine + H+ + 2-Octaprenyl-3-methyl-6-methoxy-1,4-benzoquinone in the cytosol_0. rxn03397_c0 (EC 2.1.1.201), encoded by (kb|g.1737.peg.1087) or (kb|g.1737.peg.1523).
- NADPH + O2 + 2-Octaprenyl-3-methyl-6-methoxy-1,4-benzoquinone → H2O + NADP + 2-Octaprenyl-3-methyl-5-hydroxy-6-methoxy-1,4-benzoquinone in the cytosol_0. 2-Octaprenyl-3-methyl-6-methoxy-1,4-benzoquinone ,NADPH2:oxygen (EC 1.14.13.-), encoded by unknown gene.
- S-Adenosyl-L-methionine + 2-Octaprenyl-3-methyl-5-hydroxy-6-methoxy-1,4-benzoquinone → S-Adenosyl-homocysteine + Ubiquinone-8 in the cytosol_0. 3-demethylubiquinone-9 3-o-methyltransferase (EC 2.1.1.64), encoded by unknown gene.
- 1-4-Dihydroxy-2-naphthoate + Phytyl diphosphate → CO2 + PPi + H+ + Demethylphylloquinone in the cytosol_0. rxn04673 (EC 2.5.1.-), encoded by kb|g.1737.peg.1743.
- S-Adenosyl-L-methionine + Demethylphylloquinone → S-Adenosyl-homocysteine + H+ + Vitamin K1 in the cytosol_0. rxn04674 (EC 2.1.1.163), encoded by (kb|g.1737.peg.1087) or (kb|g.1737.peg.1523).
- S-Adenosyl-L-methionine + 2-Octaprenyl-6-hydroxyphenol → S-Adenosyl-homocysteine + H+ + 2-Octaprenyl-6-methoxyphenol in the cytosol_0. 2-octaprenyl-6-hydroxyphenol methylase (EC 2.1.1.222), encoded by unknown gene.
- Isochorismate → Chorismate in the cytosol_0. Chorismate hydroxymutase (EC 5.4.4.2, 5.4.99.6), encoded by unknown gene.
- Chorismate → Pyruvate + 4-Hydroxybenzoate in the cytosol_0. chorismate pyruvate-lyase (4-hydroxybenzoate-forming) (EC 4.1.3.40), encoded by unknown gene.
- Pyruvate + SHCHC → 2-Succinyl-5-enolpyruvyl-6-hydroxy-3-cyclohexene-1-carboxylate in the cytosol_0. 2-succinyl-6-hydroxy-2,4-cyclohexadiene-1-carboxylate synthase (EC 4.2.99.20), encoded by unknown gene.
- 4-Hydroxybenzoate + Farnesylfarnesylgeraniol → PPi + 3-Octaprenyl-4-hydroxybenzoate in the cytosol_0. Hydroxybenzoate octaprenyltransferase (EC 2.5.1.-, 2.5.1.39), encoded by unknown gene.
- H+ + 3-Octaprenyl-4-hydroxybenzoate → CO2 + 2-Octaprenylphenol in the cytosol_0. Octaprenyl-hydroxybenzoate decarboxylase (EC 4.1.1.-), encoded by unknown gene.
- H2O + Succinylbenzoate → SHCHC in the cytosol_0. O-succinylbenzoate-CoA synthase (EC 4.2.1.113), encoded by unknown gene.

Genes: kb|g.1737.peg.1087, kb|g.1737.peg.1523, kb|g.1737.peg.803, kb|g.1737.peg.413, kb|g.1737.peg.1386, kb|g.1737.peg.1185, kb|g.1737.peg.1170, kb|g.1737.peg.1743

Subsystem: Ubiquinone and other terpenoid-quinone biosynthesis